Eubacterium biforme DSM 3989 (cgj-tang/MAMBO_MCMC_run): Histidine metabolism
Organism: Holdemanella biformis DSM 3989
12 reactions and 14 genes.
The model file names no subsystems; reactions are grouped by the subsystem or pathway that their identifiers have in BiGG, VMH, KEGG or MetaCyc, so a group may be only a fragment of its pathway.

1. histidinol-phosphatase, EC 3.1.3.15
   H2O + L-Histidinol phosphate => L-Histidinol + phosphate  (cytosol)
   Genes: 518637.5.peg.1326 [g232] or 518637.5.peg.692 [g233] or 518637.5.peg.805 [g234]

2. histidinol dehydrogenase, EC 1.1.1.23
   H2O + L-Histidinol + 2 NAD+ => 3 H+ + L-histidine + 2 NADH  (cytosol)
   Genes: 518637.5.peg.51 [g230]

3. L-histidinol:NAD+ oxidoreductase
   L-Histidinol + NAD+ <=> H+ + L-Histidinal + NADH  (cytosol)
   Genes: 0000000.0.peg.51 [g231]

4. L-histidinal:NAD+ oxidoreductase
   H2O + L-Histidinal + NAD+ => 2 H+ + L-histidine + NADH  (cytosol)
   Genes: 0000000.0.peg.51 [g231]

5. Imidazole acetaldeyde dehydrogenase, EC 1.2.1.3
   H2O + imidazole-4-acetaldehyde + NAD+ => 2 H+ + imidazol-4-ylacetate + NADH  (cytosol)
   Genes: 0000000.0.peg.2244 [g9]

6. phosphoribosylpyrophosphate synthetase, EC 2.7.6.1
   ATP + alpha-D-Ribose 5-phosphate <=> AMP + H+ + 5-Phospho-alpha-D-ribose 1-diphosphate  (cytosol)
   Genes: 0000000.0.peg.1782 [g379]

7. ATP phosphoribosyltransferase, EC 2.4.2.17
   ATP + 5-Phospho-alpha-D-ribose 1-diphosphate => Diphosphate + 1-(5-Phosphoribosyl)-ATP  (cytosol)
   Genes: 518637.5.peg.49 [g79] and 518637.5.peg.50 [g80]

8. phosphoribosyl-ATP pyrophosphatase, EC 3.6.1.31
   H2O + 1-(5-Phosphoribosyl)-ATP => H+ + Diphosphate + 1-(5-Phosphoribosyl)-AMP  (cytosol)
   Genes: 0000000.0.peg.57 [g375]

9. phosphoribosyl-AMP cyclohydrolase, EC 3.5.4.19
   H2O + 1-(5-Phosphoribosyl)-AMP => 1-(5-Phosphoribosyl)-5-[(5-phosphoribosylamino)methylideneamino]imidazole-4-carboxamide  (cytosol)
   Genes: 0000000.0.peg.57 [g375]

10. 1-(5-phosphoribosyl)-5-[(5-phosphoribosylamino)methylideneamino)imidazole-4-carboxamide isomerase, EC 5.3.1.16
   1-(5-Phosphoribosyl)-5-[(5-phosphoribosylamino)methylideneamino]imidazole-4-carboxamide <=> 5-[(5-phospho-1-deoxyribulos-1-ylamino)methylideneamino]-1-(5-phosphoribosyl)imidazole-4-carboxamide  (cytosol)
   Genes: 0000000.0.peg.55 [g378]

11. Imidazole-glycerol-3-phosphate synthase, EC 2.4.2.-
   L-glutamine + 5-[(5-phospho-1-deoxyribulos-1-ylamino)methylideneamino]-1-(5-phosphoribosyl)imidazole-4-carboxamide => 5-Amino-1-(5-Phospho-D-ribosyl)imidazole-4-carboxamide + D-erythro-1-(Imidazol-4-yl)glycerol 3-phosphate + L-glutamate(1-) + H+  (cytosol)
   Genes: 518637.5.peg.1362 [g222] or 518637.5.peg.54 [g245]

12. imidazoleglycerol-phosphate dehydratase, EC 4.2.1.19
   D-erythro-1-(Imidazol-4-yl)glycerol 3-phosphate => H2O + 3-(Imidazol-4-yl)-2-oxopropyl phosphate  (cytosol)
   Genes: 518637.5.peg.53 [g246]

Genes: 518637.5.peg.49, 518637.5.peg.50, 518637.5.peg.51, 0000000.0.peg.51, 518637.5.peg.1326, 518637.5.peg.692, 518637.5.peg.805, 518637.5.peg.1362, 518637.5.peg.54, 518637.5.peg.53, 0000000.0.peg.2244, 0000000.0.peg.57, 0000000.0.peg.55, 0000000.0.peg.1782